succinate to cytochrome bd oxidase electron transfer in Roseicyclus elongatus
Subsystem of Roseibacterium-elongatum (paromita98/RECONSTRUCTION-OF-GENOME-SCALE-METABOLIC-MODEL), a genome-scale metabolic model of Roseicyclus elongatus. It holds 8 reactions and 4 genes.

1. cytochrome oxidase bd (ubiquinol-8: 2 protons) (periplasm), EC 7.1.1.7, 1.10.3.14
   2 H+ [cytosol] + 0.5 O2 [cytosol] + Ubiquinol-8 [cytosol] → H2O [cytosol] + 2 H+ [extracellular space] + Ubiquinone-8 [cytosol]
   Genes: NZ_CP004372_1_27822_29327 and NZ_CP004372_1_29463_30608

2. ubiquinol oxidase, EC 7.1.1.7, 1.10.3.14
   4 H+ [cytosol] + O2 [cytosol] + 2 Ubiquinol-8 [cytosol] → 2 H2O [cytosol] + 4 H+ [extracellular space] + 2 Ubiquinone-8 [cytosol]
   Genes: NZ_CP004372_1_27822_29327 and NZ_CP004372_1_29463_30608

3. fumarate reductase, EC 1.3.5.1
   Fumarate + Menaquinol 8 → Succinate + Menaquinone 8  (cytosol)
   Genes: NZ_CP004372_1_1661608_1660919

4. fumarate reductase complex (i.e. FRD, involved in anaerobic respiration, repressed in aerobic respiration), EC 1.3.5.1
   Succinate + Ubiquinone-8 → Fumarate + Ubiquinol-8  (cytosol)
   Genes: NZ_CP004372_1_1661608_1660919 or NZ_CP004372_1_1663525_1661729

5. fumarate reductase, EC 1.3.5.1
   Fumarate + 2-Demethylmenaquinol 8 → Succinate + 2-Demethylmenaquinone 8  (cytosol)
   Genes: NZ_CP004372_1_1661608_1660919

6. Succinic dehydrogenase, EC 1.3.5.1
   Succinate + Ubiquinone-6 → Fumarate + Ubiquinol-6  (cytosol)
   Genes: NZ_CP004372_1_1661608_1660919 or NZ_CP004372_1_1663525_1661729

7. succinate dehydrogenase (menaquinol 7:0 proton), EC 1.3.5.1
   Fumarate [cytosol] + mql7 [extracellular space] ⇌ Succinate [cytosol] + Menaquinone 7 [extracellular space]
   Genes: NZ_CP004372_1_1661608_1660919

8. succinate dehydrogenase (methylmenaquinol 7: 0proton), EC 1.3.5.1
   Fumarate [cytosol] + methymenaquinol 7 [extracellular space] → Succinate [cytosol] + methylmenaquinone 7 [extracellular space]
   Genes: NZ_CP004372_1_1661608_1660919